AGORA2 Streptococcus agalactiae GB00640: Pyrimidine catabolism
Organism: Streptococcus agalactiae GB00640
12 reactions and 13 genes.

1. ATP:2-deoxy-5-hydroxymethylcytidine-5-diphosphate phosphotransferase
   2-Deoxy-5-hydroxymethylcytidine-5-diphosphate + ATP ⇌ 2-Deoxy-5-hydroxymethylcytidine-5-triphosphate + ADP  (cytosol)
   Genes: WP_000438310.1

2. dCMP deaminase irreversible
   dCMP + H2O + H+ → dUMP + Ammonium  (cytosol)
   Genes: SAG0334_RS118340

3. 5-Nucleotidase (dUMP), EC 3.1.3.5, 3.1.3.89
   dUMP + H2O → Deoxyuridine + phosphate  (cytosol)
   Genes: SAG0334_RS120215
   Rhea 29358; KEGG R02102; MetaNetX MNXR102028

4. dCTP aminohydrolase (dUMP-forming)
   dCTP + 2 H2O → dUMP + Ammonium + Diphosphate  (cytosol)
   Genes: WP_000427669.1 or SAG0334_RS111530
   MetaNetX MNXR93919

5. DUTP Diphosphatase, EC 3.6.1.-, 3.6.1.23, 3.6.1.9
   dUTP + H2O → dUMP + H+ + Diphosphate  (cytosol)
   Genes: (SAG0334_RS117705 or QOR44_RS00815 [WP_000049182.1]) or (SAG0334_RS117840 or WP_000905328.1)
   Rhea 10251; KEGG R02100; MetaNetX MNXR97822

6. 5-Nucleotidase (UMP), EC 3.1.3.5
   H2O + UMP → phosphate + Uridine  (cytosol)
   Genes: SAG0334_RS120215
   Rhea 29362; KEGG R00963; MetaNetX MNXR102032

7. Pyrimidine-Nucleoside Phosphorylase (Uracil), EC 2.4.2.2, 2.4.2.3
   phosphate + Uridine ⇌ alpha-D-Ribose 1-phosphate + uracil  (cytosol)
   Genes: SAG0334_RS117385 or SAG0334_RS116010 or udp [WP_001182060.1]
   Rhea 24391; KEGG R01876; MetaNetX MNXR103377

8. 5-Nucleotidase (dCMP), EC 3.1.3.5, 3.1.3.89
   dCMP + H2O → Deoxycytidine + phosphate  (cytosol)
   Genes: SAG0334_RS120215
   Rhea 29366; KEGG R01664; MetaNetX MNXR102033

9. Deoxycytidine Deaminase, EC 3.5.4.5
   Deoxycytidine + H2O + H+ → Deoxyuridine + Ammonium  (cytosol)
   Genes: (SAG0334_RS111530 or WP_000427669.1) or SAG0334_RS115545
   Rhea 13436; KEGG R02485; MetaNetX MNXR97207

10. 5-Nucleotidase (CMP), EC 3.1.3.5, 3.1.3.91
   CMP + H2O → Cytidine + phosphate  (cytosol)
   Genes: SAG0334_RS120215
   Rhea 29370; KEGG R00511; MetaNetX MNXR102034

11. Cytidine Deaminase, EC 3.5.4.5
   Cytidine + H2O + H+ → Ammonium + Uridine  (cytosol)
   Genes: (SAG0334_RS111530 or WP_000427669.1) or SAG0334_RS115545
   Rhea 16072; KEGG R01878; MetaNetX MNXR97039

12. 5-Nucleotidase (dTMP), EC 3.1.3.35, 3.1.3.5, 3.1.3.89
   dTMP + H2O → phosphate + Thymidine  (cytosol)
   Genes: SAG0334_RS120215
   Rhea 11083; KEGG R01569; MetaNetX MNXR102035

Genes: WP_000438310.1, SAG0334_RS111530, WP_000427669.1, SAG0334_RS115545, SAG0334_RS118340, SAG0334_RS117705, QOR44_RS00815, SAG0334_RS117840, WP_000905328.1, SAG0334_RS120215, SAG0334_RS117385, SAG0334_RS116010, udp